Propanoate metabolism in Prevotella stercorea (metagenomic species pangenome msp_0275)
Subsystem of Gut microbiome atlas model msp_0275, a genome-scale metabolic model of Prevotella stercorea (metagenomic species pangenome msp_0275). It holds 16 reactions.
The model file names no subsystems; reactions are grouped by the subsystem or pathway that their identifiers have in BiGG, VMH, KEGG or MetaCyc, so a group may be only a fragment of its pathway.

- NADP + CoA + 3-Oxopropanoate → NADPH + H+ + Malonyl-CoA in the cytosol. 3-Oxopropanoate:NADP+ oxidoreductase (decarboxylating, (EC 1.2.1.18), no gene assigned.
- CoA + Propionyladenylate → AMP + Propionyl-CoA in the cytosol. Propinol adenylate:CoA ligase (AMP-forming) (EC 6.2.1.1, 6.2.1.17), no gene assigned.
- ATP + CoA + Propionate ⇌ ADP + Phosphate + Propionyl-CoA in the cytosol. Propanoate:CoA ligase (ADP-forming) (EC 6.2.1.13), no gene assigned.
- Phosphate + H+ + Propionyl-CoA ⇌ CoA + Propionyl phosphate in the cytosol. acetyl-CoA:phosphate acetyltransferase (EC 2.3.1.8), no gene assigned.
- ADP + Propionyl phosphate → ATP + H+ + Propionate in the cytosol. ATP:acetate phosphotransferase (EC 2.7.2.1, 2.7.2.15), no gene assigned.
- Propionate + Lactoyl-CoA ⇌ Propionyl-CoA + L-Lactate in the cytosol. Acetyl-CoA:propanoate CoA-transferase (EC 2.8.3.1), no gene assigned.
- H2O + Oxaloacetate + Propionyl-CoA → CoA + H+ + 2-Methylcitrate in the cytosol. 2-Methylcitrate oxaloacetate-lyase (EC 2.3.3.5, 4.1.3.31), no gene assigned.
- 2-Methylcitrate ⇌ H2O + cis-2-Methylaconitate in the cytosol. 2-Hydroxybutane-1,2,3-tricarboxylate hydro-lyase (EC 4.2.1.79), no gene assigned.
- Propionyl-CoA + Electron-transferring flavoprotein ⇌ Acrylyl-CoA + Reduced electron-transferring flavoprotein in the cytosol. Propanoyl-CoA:(acceptor) 2,3-oxidoreductase (EC 1.3.99.3), no gene assigned.
- NADH + H+ + 2-Oxobutyrate → NAD + 2-Hydroxybutyrate in the cytosol. 2-Hydroxybutyrate:NAD+ oxidoreductase (EC 1.1.1.27), no gene assigned.
- PPi + Propionyladenylate → ATP + H+ + Propionate in the cytosol. Propanoate:CoA ligase (AMP-forming) (EC 6.2.1.1, 6.2.1.17), no gene assigned.
- NADH + H+ + L-Lactaldehyde → NAD + 1,2-Propanediol in the cytosol. Propane-1,2-diol:NAD+ oxidoreductase (EC 1.1.1.77), no gene assigned.
- 1,2-Propanediol → H2O + Propanal in the cytosol. Propane-1,2-diol hydro-lyase (EC 4.2.1.28), no gene assigned.
- NADH + H+ + Propanal → NAD + Optal in the cytosol. Propane-1,3-diol:NAD+ 1-oxidoreductase (EC 1.1.1.202), no gene assigned.
- NAD + CoA + 3-Oxo-2-methylpropanoate → NADH + H+ + L-methylmalonyl-CoA in the cytosol. 3-Oxopropanoate:NAD+ oxidoreductase (decarboxylating, (EC 1.2.1.18), no gene assigned.
- CoA + 2-Oxobutyrate → Formate + Propionyl-CoA in the cytosol. Acetyl-CoA:formate C-acetyltransferase (EC 2.3.1.54), no gene assigned.